bin_48 (hariszaf/microbetag): Citric Acid Cycle
Organism: an organism or community that the file does not name
10 reactions and 14 genes.
The model file names no subsystems; reactions are grouped by the subsystem or pathway that their identifiers have in BiGG, VMH, KEGG or MetaCyc, so a group may be only a fragment of its pathway.

1. Oxoglutarate dehydrogenase (dihydrolipoamide S-succinyltransferase) (AKGDb), EC 2.3.1.61
   CoA + S Succinyldihydrolipoamide → Dihydrolipoamide + Succinyl-CoA  (cytosol)
   Genes: bin_48_peg_235

2. Succinyl-CoA synthetase (ADP-forming) (SUCOAS), EC 6.2.1.5
   ATP + CoA + Succinate ⇌ ADP + Phosphate + Succinyl-CoA  (cytosol)
   Genes: bin_48_peg_2928 or bin_48_peg_2929 or (bin_48_peg_2928 and bin_48_peg_2929)

3. Fumarase (FUM), EC 4.2.1.2
   Fumarate + H2O ⇌ L-Malate  (cytosol)
   Genes: bin_48_peg_216 or bin_48_peg_697

4. Malate dehydrogenase (MDH), EC 1.1.1.299, 1.1.1.37
   L-Malate + NAD+ ⇌ H+ + NADH + Oxaloacetate  (cytosol)
   Genes: bin_48_peg_1511

5. Citrate synthase (CS), EC 2.3.3.1, 2.3.3.16, 2.3.3.3
   Acetyl-CoA + H2O + Oxaloacetate → Citrate + CoA + H+  (cytosol)
   Genes: bin_48_peg_1644

6. Aconitate hydratase (ACONT), EC 4.2.1.3
   Citrate ⇌ Isocitrate  (cytosol)
   Genes: bin_48_peg_198 or bin_48_peg_199

7. Aconitase (half-reaction B, Isocitrate hydro-lyase) (ACONTb), EC 4.2.1.3
   Cis-Aconitate + H2O ⇌ Isocitrate  (cytosol)
   Genes: bin_48_peg_198 or bin_48_peg_199

8. Isocitrate dehydrogenase (NADP) (ICDHyr), EC 1.1.1.42
   Isocitrate + NADP+ ⇌ 2-Oxoglutarate + CO2 + NADPH  (cytosol)
   Genes: bin_48_peg_1029 or bin_48_peg_3672

9. 2-Oxogluterate dehydrogenase (AKGDH), EC 1.2.1.52, 1.2.4.2, 1.8.1.4, 2.3.1.61
   2-Oxoglutarate + CoA + NAD+ → CO2 + NADH + Succinyl-CoA  (cytosol)
   Genes: (bin_48_peg_234 and bin_48_peg_235 and bin_48_peg_236) or (bin_48_peg_234 and bin_48_peg_235 and bin_48_peg_3105)

10. Aconitase (half-reaction A, Citrate hydro-lyase) (ACONTa), EC 4.2.1.3
   Citrate ⇌ Cis-Aconitate + H2O  (cytosol)
   Genes: bin_48_peg_198 or bin_48_peg_199

Genes: bin_48_peg_198, bin_48_peg_199, bin_48_peg_234, bin_48_peg_235, bin_48_peg_236, bin_48_peg_3105, bin_48_peg_1644, bin_48_peg_216, bin_48_peg_697, bin_48_peg_1029, bin_48_peg_3672, bin_48_peg_1511, bin_48_peg_2928, bin_48_peg_2929